TRANSPORT, EXTRACELLULAR in an organism or community that the file does not name (part 8 of 8)
Subsystem of iCHO_K1_published (KontoravdiLab/Bilevel-strain-design), a genome-scale metabolic model of an organism or community that the file does not name. It holds 1284 reactions and 164 genes.

- anthranilate [extracellular space] ⇌ anthranilate [cytosol]. Transport of anthranilate, no gene assigned.
- antipyrine [extracellular space] ⇌ antipyrine [cytosol]. xenobiotic transport, no gene assigned.
- alpha-pinene oxide [extracellular space] ⇌ alpha-pinene oxide [cytosol]. xenobiotic transport, no gene assigned.
- (+)-alpha-pinene [extracellular space] ⇌ (+)-alpha-pinene [cytosol]. xenobiotic transport, no gene assigned.
- (20S)-20-hydroxypregn-4-en-3-one [extracellular space] ⇌ (20S)-20-hydroxypregn-4-en-3-one [cytosol]. hydroxyprogesterone transport, no gene assigned.
- L-arabinose [extracellular space] ⇌ L-arabinose [cytosol]. L-arabinoase extracellular transport, no gene assigned.
- arachidate [extracellular space] ⇌ arachidate [cytosol]. fatty acid transport via diffusion, no gene assigned.
- (+)-alpha-tocopherol [extracellular space] → (+)-alpha-tocopherol [cytosol]. alpha-Tocopherol (Vit. E) transport, no gene assigned.
- alpha-tocotrienol [extracellular space] → alpha-tocotrienol [cytosol]. alpha-tocotrienol (Vit. E) transport, no gene assigned.
- beta-tocopherol [extracellular space] → beta-tocopherol [cytosol]. beta-Tocopherol (Vit. E) transport, no gene assigned.
- beta-carotene [extracellular space] ⇌ beta-carotene [cytosol]. beta-carotene transport via diffusion, no gene assigned.
- (-)-trans-carveol [extracellular space] ⇌ (-)-trans-carveol [cytosol]. xenobiotic transport, no gene assigned.
- N-Carbamoyl-L-aspartate [extracellular space] ⇌ N-Carbamoyl-L-aspartate [cytosol]. Transport of N-carbamoyl-L-aspartate, no gene assigned.
- clupanodonic acid; all-cis-7,10,13,16,19-docosapentaenoic acid [extracellular space] ⇌ clupanodonic acid; all-cis-7,10,13,16,19-docosapentaenoic acid [cytosol]. fatty acid transport via diffusion, no gene assigned.
- ubiquinone-10 [extracellular space] ⇌ ubiquinone-10 [cytosol]. Transport of q10, no gene assigned.
- carbon monoxide [cytosol] ⇌ carbon monoxide [extracellular space]. CO transporter via diffusion, no gene assigned.
- Coumarin; 2H-1-Benzopyran-2-one [extracellular space] ⇌ Coumarin; 2H-1-Benzopyran-2-one [cytosol]. xenobiotic transport, no gene assigned.
- ceramide 1-phosphate(2-) [cytosol] ⇌ ceramide 1-phosphate(2-) [extracellular space]. crmp hs transport, no gene assigned.
- cortisol [extracellular space] ⇌ cortisol [cytosol]. cortisol transport, no gene assigned.
- corticosterone [extracellular space] ⇌ corticosterone [cytosol]. corticosterone transport, no gene assigned.
- hydrogen cyanide [extracellular space] ⇌ hydrogen cyanide [cytosol]. Cyanide transport via diffusion (extracellular to cytosol), no gene assigned.
- D-3-Amino-isobutanoate [cytosol] → D-3-Amino-isobutanoate [extracellular space]. D-3-amino-isobutyrate transport, no gene assigned.
- 2-deoxyadenosine [extracellular space] ⇌ 2-deoxyadenosine [cytosol]. deoxyadenosine transport via diffusion, no gene assigned.
- diglyceride [extracellular space] ⇌ diglyceride [cytosol]. diacylglycerol transport, no gene assigned.
- docosa-4,7,10,13,16-pentaenoic acid [extracellular space] ⇌ docosa-4,7,10,13,16-pentaenoic acid [cytosol]. fatty acid transport via diffusion, no gene assigned.
- 2'-deoxycytidine [extracellular space] ⇌ 2'-deoxycytidine [cytosol]. deoxycytidine transport via diffusion, no gene assigned.
- Deoxyguanosine [extracellular space] ⇌ Deoxyguanosine [cytosol]. deoyguanosine transport via diffusion, no gene assigned.
- Digalactosylceramidesulfate [cytosol] ⇌ Digalactosylceramidesulfate [extracellular space]. digalsgalside hs transport, no gene assigned.
- Deoxyinosine [extracellular space] ⇌ Deoxyinosine [cytosol]. deoxyinosine transport via diffusion, no gene assigned.
- demethylated antipyrine [extracellular space] ⇌ demethylated antipyrine [cytosol]. xenobiotic transport, no gene assigned.
- dopamine 3-O-sulfate [cytosol] → dopamine 3-O-sulfate [extracellular space]. Dopamine 3-0-sulfate transport (diffusion), no gene assigned.
- 2-deoxy-D-ribose [extracellular space] ⇌ 2-deoxy-D-ribose [cytosol]. deoxyribose transport via diffusion, no gene assigned.
- Deoxyuridine [extracellular space] ⇌ Deoxyuridine [cytosol]. deoxyuridine transport via diffusion, no gene assigned.
- aflatoxin B1 exo-8,9-epoxide [extracellular space] ⇌ aflatoxin B1 exo-8,9-epoxide [cytosol]. xenobiotic transport, no gene assigned.
- hydroxylated ebastine [extracellular space] ⇌ hydroxylated ebastine [cytosol]. xenobiotic transport, no gene assigned.
- Ebastine c [extracellular space] ⇌ Ebastine c [cytosol]. xenobiotic transport, no gene assigned.
- eicosatetranoic acid [extracellular space] ⇌ eicosatetranoic acid [cytosol]. fatty acid transport via diffusion, no gene assigned.
- Estradiol c [extracellular space] ⇌ Estradiol c [cytosol]. estradiol transport, no gene assigned.
- ethanol [extracellular space] ⇌ ethanol [cytosol]. ethanol reversible transport, no gene assigned.
- Fe2+ [extracellular space] → Fe2+ [cytosol]. iron (II) transport, no gene assigned.
- FMN + H2O → phosphate + Riboflavin in the extracellular space. FMNALKPle, no gene assigned.
- Riboflavin [extracellular space] ⇌ Riboflavin [cytosol]. Postulated transport reaction, no gene assigned.
- ATP(4-) [cytosol] + H2O [cytosol] + Riboflavin [extracellular space] → ADP(3-) [cytosol] + H+ [cytosol] + phosphate [cytosol] + Riboflavin [cytosol]. riboflavin transport (ATP dependent), no gene assigned.
- III3Fuc-nLc6Cer [extracellular space] ⇌ III3Fuc-nLc6Cer [cytosol]. blood group intracellular transport, no gene assigned.
- Lea glycolipid [extracellular space] ⇌ Lea glycolipid [cytosol]. blood group intracellular transport, no gene assigned.
- (Gal)2 (GalNAc)1 (Glc)1 (GlcNAc)1 (LFuc)2 (Cer)1 [extracellular space] ⇌ (Gal)2 (GalNAc)1 (Glc)1 (GlcNAc)1 (LFuc)2 (Cer)1 [cytosol]. blood group intracellular transport, no gene assigned.
- IV3-a-NeuAc,III3-a-Fuc-nLc4Cer [extracellular space] ⇌ IV3-a-NeuAc,III3-a-Fuc-nLc4Cer [cytosol]. blood group intracellular transport, no gene assigned.
- IV3-a-Neu5Ac,III4-a-Fuc-Lc4Cer [extracellular space] ⇌ IV3-a-Neu5Ac,III4-a-Fuc-Lc4Cer [cytosol]. blood group intracellular transport, no gene assigned.
- Ley glycolipid [extracellular space] ⇌ Ley glycolipid [cytosol]. blood group intracellular transport, no gene assigned.
- V3Fuc,III3Fuc-nLc6Cer [extracellular space] ⇌ V3Fuc,III3Fuc-nLc6Cer [cytosol]. blood group intracellular transport, no gene assigned.
- (Gal)4 (Glc)1 (GlcNAc)3 (LFuc)3 (Cer)1 [extracellular space] ⇌ (Gal)4 (Glc)1 (GlcNAc)3 (LFuc)3 (Cer)1 [cytosol]. blood group intracellular transport, no gene assigned.
- (Gal)3 (Glc)1 (GlcNAc)2 (LFuc)3 (Cer)1 [extracellular space] ⇌ (Gal)3 (Glc)1 (GlcNAc)2 (LFuc)3 (Cer)1 [cytosol]. blood group intracellular transport, no gene assigned.
- Leb glycolipid [extracellular space] ⇌ Leb glycolipid [cytosol]. blood group intracellular transport, no gene assigned.
- Lacto-N-fucopentaosyl III ceramide [extracellular space] ⇌ Lacto-N-fucopentaosyl III ceramide [cytosol]. blood group intracellular transport, no gene assigned.
- (Gal)3 (Glc)1 (GlcNAc)1 (LFuc)2 (Cer)1 [extracellular space] ⇌ (Gal)3 (Glc)1 (GlcNAc)1 (LFuc)2 (Cer)1 [cytosol]. blood group intracellular transport, no gene assigned.
- fucosyl galactosylgloboside [cytosol] ⇌ fucosyl galactosylgloboside [extracellular space]. fucgalgbside hs transport, no gene assigned.
- Gal-GlcNAc-Gal globoside [cytosol] ⇌ Gal-GlcNAc-Gal globoside [extracellular space]. galacglcgalgbside hs transport, no gene assigned.
- (Gal)3 (Glc)1 (GlcNAc)1 (LFuc)1 (Cer)1 [extracellular space] ⇌ (Gal)3 (Glc)1 (GlcNAc)1 (LFuc)1 (Cer)1 [cytosol]. blood group intracellular transport, no gene assigned.
- (Gal)4 (Glc)1 (GlcNAc)2 (LFuc)1 (Cer)1 [extracellular space] ⇌ (Gal)4 (Glc)1 (GlcNAc)2 (LFuc)1 (Cer)1 [cytosol]. blood group intracellular transport, no gene assigned.
- (Gal)6 (Glc)1 (GlcNAc)3 (LFuc)2 (Cer)1 [extracellular space] ⇌ (Gal)6 (Glc)1 (GlcNAc)3 (LFuc)2 (Cer)1 [cytosol]. blood group intracellular transport, no gene assigned.
- globoside [cytosol] ⇌ globoside [extracellular space]. globoside transport, no gene assigned.
- GD1beta [cytosol] ⇌ GD1beta [extracellular space]. gd1b2 hs transport, no gene assigned.
- GD1c [cytosol] ⇌ GD1c [extracellular space]. gd1c hs transport, no gene assigned.
- D-glucose [endoplasmic reticulum] → D-glucose [extracellular space]. glucose transport via membrane vesicle, no gene assigned.
- (S)-Glycerate [cytosol] → (S)-Glycerate [extracellular space]. L-glycerate export, no gene assigned.
- GP1c alpha [cytosol] ⇌ GP1c alpha [extracellular space]. gp1calpha hs transport, no gene assigned.
- GP1c [cytosol] ⇌ GP1c [extracellular space]. gp1c hs transport, no gene assigned.
- GQ1balpha [cytosol] ⇌ GQ1balpha [extracellular space]. gq1balpha hs transport, no gene assigned.
- GQ1b [cytosol] ⇌ GQ1b [extracellular space]. gq1b hs transport, no gene assigned.
- GT1a [cytosol] ⇌ GT1a [extracellular space]. gt1a hs transport, no gene assigned.
- Hydrogen peroxide [extracellular space] ⇌ Hydrogen peroxide [cytosol]. hydrogen peroxide transport via diffusion, no gene assigned.
- Umbelliferone; 7-Hydroxy-2H-1-Benzopyran-2-one [extracellular space] ⇌ Umbelliferone; 7-Hydroxy-2H-1-Benzopyran-2-one [cytosol]. xenobiotic transport, no gene assigned.
- 4,17 dihydroxy estradiol [cytosol] ⇌ 4,17 dihydroxy estradiol [extracellular space]. hydroxylated estrogen derivative transport, no gene assigned.
- Cerotate;hexacosanoate (n-C26:0) [extracellular space] ⇌ Cerotate;hexacosanoate (n-C26:0) [cytosol]. fatty acid transport via diffusion, no gene assigned.
- 4-hydroxyphenylacetate [cytosol] ⇌ 4-hydroxyphenylacetate [extracellular space]. hydroxyphenylacetate transport via diffusion, no gene assigned.
- margarate [extracellular space] ⇌ margarate [cytosol]. fatty acid transport via diffusion, no gene assigned.
- 6 alpha hydroxy taxol/ 6 alpha hydroxy paclitaxel [extracellular space] ⇌ 6 alpha hydroxy taxol/ 6 alpha hydroxy paclitaxel [cytosol]. xenobiotic transport, no gene assigned.
- L-iduronate [extracellular space] ⇌ L-iduronate [cytosol]. L-iduronate transport, extracellular, no gene assigned.
- keratan sulfate II (core 2-linked) [golgi apparatus] → keratan sulfate II (core 2-linked) [extracellular space]. keratan sulfate II (core2) transport, golgi to extracellular, no gene assigned.
- keratan sulfate II (core 4-linked) [golgi apparatus] → keratan sulfate II (core 4-linked) [extracellular space]. keratan sulfate II (core4) transport, golgi to extracellular, no gene assigned.
- keratan sulfate I [golgi apparatus] → keratan sulfate I [extracellular space]. keratan sulfate I transport, golgi to extracellular, no gene assigned.
- Lactose [golgi apparatus] → Lactose [extracellular space]. lactose transport from Golgi to extracellular (via vesicle), no gene assigned.
- leukotriene E4(1-) [extracellular space] ⇌ leukotriene E4(1-) [cytosol]. leukotriene E4 transport, no gene assigned.
- limonene [extracellular space] ⇌ limonene [cytosol]. xenobiotic transport, no gene assigned.
- linoelaidic acid (all trans C18:2) [extracellular space] ⇌ linoelaidic acid (all trans C18:2) [cytosol]. fatty acid transport via diffusion, no gene assigned.
- lysophosphatidylcholine [extracellular space] ⇌ lysophosphatidylcholine [cytosol]. lysophosphatidylcholine transport, no gene assigned.
- monoacylglycerol 2 [extracellular space] ⇌ monoacylglycerol 2 [cytosol]. monoacylglycerol 2 transport, no gene assigned.
- (S)-malate(2-) [extracellular space] ⇌ (S)-malate(2-) [cytosol]. Transport of L-malate, no gene assigned.
- methanol [extracellular space] ⇌ methanol [cytosol]. Methanol diffusion, no gene assigned.
- ATP(4-) [cytosol] + H2O [cytosol] + Metanephrine [cytosol] → ADP(3-) [cytosol] + H+ [cytosol] + Metanephrine [extracellular space] + phosphate [cytosol]. metanephrine secretion via secretory vesicle (ATP driven), no gene assigned.
- 3-mercaptolactate-cysteine disulfide [cytosol] → 3-mercaptolactate-cysteine disulfide [extracellular space]. 3-mercaptolactate-cysteine disulfide transport, extracellular, no gene assigned.
- methylglyoxal [cytosol] → methylglyoxal [extracellular space]. Methylglyoxal transport (cytosol to extracellular), no gene assigned.
- N-Acetyl-beta-D-glucosaminyl-1,2-alpha-D-mannosyl-1,3-(N-acetyl-beta-D-glucosaminyl-1,2-alpha-D-mannosyl-1,6)-(N-acetyl-beta-D-glucosaminyl-1,4)-beta-D-mannosyl-1,4-N-acetyl-beta-D-glucosaminyl-R [golgi apparatus] → N-Acetyl-beta-D-glucosaminyl-1,2-alpha-D-mannosyl-1,3-(N-acetyl-beta-D-glucosaminyl-1,2-alpha-D-mannosyl-1,6)-(N-acetyl-beta-D-glucosaminyl-1,4)-beta-D-mannosyl-1,4-N-acetyl-beta-D-glucosaminyl-R [extracellular space]. n2m2nmasn transport, Golgi to extracellular, no gene assigned.
- Nitric oxide [cytosol] ⇌ Nitric oxide [extracellular space]. NODe, no gene assigned.
- naphthalene [extracellular space] ⇌ naphthalene [cytosol]. xenobiotic transport, no gene assigned.
- Sulfate derivative of norepinephrine [cytosol] → Sulfate derivative of norepinephrine [extracellular space]. norepinephrine sulfate transport (diffusion), no gene assigned.
- superoxide [cytosol] ⇌ superoxide [extracellular space]. superoxide anion transport via diffusion (extracellular), no gene assigned.
- O2 [extracellular space] ⇌ O2 [cytosol]. o2 transport (diffusion), no gene assigned.
- 9-O-Acetylated GD3 [cytosol] ⇌ 9-O-Acetylated GD3 [extracellular space]. oagd3 hs transport, no gene assigned.
- 9-O-Acetylated GT3 [cytosol] ⇌ 9-O-Acetylated GT3 [extracellular space]. oagt3 hs transport, no gene assigned.
- octanoate (n-C8:0) [extracellular space] ⇌ octanoate (n-C8:0) [cytosol]. Octanoate transport via diffusion, no gene assigned.
- Omeprazole c [extracellular space] ⇌ Omeprazole c [cytosol]. xenobiotic transport, no gene assigned.
- naphthalene epoxide [extracellular space] ⇌ naphthalene epoxide [cytosol]. xenobiotic transport, no gene assigned.
- 1-alkyl 2-acteylglycerol 3-phosphocholine [extracellular space] ⇌ 1-alkyl 2-acteylglycerol 3-phosphocholine [cytosol]. 1-alkyl 2-acteylglycerol 3-phosphocholine transport, no gene assigned.
- perillyl alcohol [extracellular space] ⇌ perillyl alcohol [cytosol]. xenobiotic transport, no gene assigned.
- phosphatidylglycerol(1-) [extracellular space] ⇌ phosphatidylglycerol(1-) [cytosol]. phosphatidylglycerol transport, no gene assigned.
- N(2)-phenylacetyl-L-glutamine [cytosol] ⇌ N(2)-phenylacetyl-L-glutamine [extracellular space]. PHEACGLN extracellular transport via diffusion, no gene assigned.
- ATP(4-) [cytosol] + H2O [cytosol] + phylloquinone [extracellular space] → ADP(3-) [cytosol] + H+ [cytosol] + phylloquinone [cytosol] + phosphate [cytosol]. Phylloquinone transport, no gene assigned.
- H2O + pantetheine → Cysteaminium; 2-sulfanylethanaminium + (R)-Pantothenate in the extracellular space. (R)-Pantetheine Amidohydrolase (EC 3.5.1.92), no gene assigned.
- Cysteaminium; 2-sulfanylethanaminium + O2 → H+ + Hypotaurine; 2-Aminoethanesulfinic acid in the extracellular space. Cysteamine:Oxygen Oxidoreductase, Extracellular (EC 1.13.11.19), no gene assigned.
- progesterone [extracellular space] ⇌ progesterone [cytosol]. Progesterone transport, no gene assigned.
- 1,4-butanediammonium [extracellular space] ⇌ 1,4-butanediammonium [cytosol]. diffusion of putriscine into the endothelial cells, no gene assigned.
- pentadecanoate [extracellular space] ⇌ pentadecanoate [cytosol]. fatty acid transport via diffusion, no gene assigned.
- Pyridoxamine [extracellular space] ⇌ Pyridoxamine [cytosol]. pyridoxamine transport via diffusion, no gene assigned.
- Pyridoxine [extracellular space] ⇌ Pyridoxine [cytosol]. pyridoxine transport via diffusion, no gene assigned.
- Pyridoxal [extracellular space] ⇌ Pyridoxal [cytosol]. Pyridoxal transport, no gene assigned.
- Ubiquinol-10 [cytosol] ⇌ Ubiquinol-10 [extracellular space]. transport of ubiquinol into lymph, no gene assigned.
- ATP(4-) [endoplasmic reticulum] + bis(beta-glucosyluronate)bilirubin [endoplasmic reticulum] + H2O [endoplasmic reticulum] → ADP(3-) [endoplasmic reticulum] + bis(beta-glucosyluronate)bilirubin [extracellular space] + H+ [endoplasmic reticulum] + phosphate [endoplasmic reticulum]. ATP-binding Cassette (ABC) TCDB:3.A.1.208.9, no gene assigned.
- FAD [extracellular space] ⇌ FAD [cytosol]. Facilitated diffusion, no gene assigned.
- Pyridoxal 5'-phosphate [extracellular space] ⇌ Pyridoxal 5'-phosphate [cytosol]. Diffusion, no gene assigned.
- UTP [cytosol] ⇌ UTP [extracellular space]. Facilitated diffusion, no gene assigned.
- beta-alanine [cytosol] ⇌ beta-alanine [extracellular space]. Amino acid transporter ATB0+ Facilitated diffusion, no gene assigned.
- ATP(4-) [endoplasmic reticulum] + cholesterol [endoplasmic reticulum] + H2O [endoplasmic reticulum] → ADP(3-) [endoplasmic reticulum] + cholesterol [extracellular space] + H+ [endoplasmic reticulum] + phosphate [endoplasmic reticulum]. ATP-binding Cassette (ABC) TCDB:3.A.1.204.5, no gene assigned.
- hydrosulfide [cytosol] ⇌ hydrosulfide [extracellular space]. Free diffusion, no gene assigned.
- Folate [extracellular space] → Folate [cytosol]. Facilitated diffusion, no gene assigned.
- ATP(4-) [peroxisome] + H2O [peroxisome] + taurocholic acid [peroxisome] → ADP(3-) [peroxisome] + H+ [peroxisome] + phosphate [peroxisome] + taurocholic acid [extracellular space]. Vesicular transport, no gene assigned.
- taurocholic acid [extracellular space] ⇌ taurocholic acid [cytosol]. bile acid intracellular transport, no gene assigned.
- ATP(4-) [cytosol] + H2O [cytosol] + taurocholic acid [cytosol] → ADP(3-) [cytosol] + H+ [cytosol] + phosphate [cytosol] + taurocholic acid [extracellular space]. ABC bile acid transporter, encoded by 100762480 or 100767558.
- ATP(4-) [peroxisome] + H2O [peroxisome] + taurochenodeoxycholic acid [peroxisome] → ADP(3-) [peroxisome] + H+ [peroxisome] + phosphate [peroxisome] + taurochenodeoxycholic acid [extracellular space]. Vesicular transport, no gene assigned.
- 2 Sodium (1+) [extracellular space] + taurochenodeoxycholic acid [extracellular space] → 2 Sodium (1+) [cytosol] + taurochenodeoxycholic acid [cytosol]. Glycoside-Pentoside-Hexuronide (GPH):Cation Symporter TCDB:2.A.28.1.1, no gene assigned.
- ATP(4-) [cytosol] + H2O [cytosol] + taurochenodeoxycholic acid [cytosol] → ADP(3-) [cytosol] + H+ [cytosol] + phosphate [cytosol] + taurochenodeoxycholic acid [extracellular space]. ATP-binding Cassette (ABC) TCDB:3.A.1.201.2, no gene assigned.
- taurochenodeoxycholic acid [extracellular space] ⇌ taurochenodeoxycholic acid [cytosol]. bile acid intracellular transport, no gene assigned.
- Xanthurenic acid [cytosol] ⇌ Xanthurenic acid [extracellular space]. Transport reaction, no gene assigned.
- Citrate [extracellular space] + H+ [extracellular space] ⇌ Citrate [cytosol] + H+ [cytosol]. Active transport, no gene assigned.
- ATP(4-) [cytosol] ⇌ ATP(4-) [extracellular space]. ATP Exporter (ATP-E) TCDB:9.A.6.1.1, no gene assigned.
- ATP(4-) + H+ + Pantetheine 4'-phosphate → Dephospho-CoA + Diphosphate(3-) in the extracellular space. Phosphopantetheine Adenylyltransferase, Extracellular (EC 2.7.7.3), no gene assigned.
- formaldehyde [extracellular space] ⇌ formaldehyde [cytosol]. Free diffusion, no gene assigned.
- phosphate [cytosol] → phosphate [extracellular space]. Facilitated diffusion, no gene assigned.
- Reduced glutathione [cytosol] → Reduced glutathione [extracellular space]. Utilized transport, no gene assigned.
- bilirubin(2-) [extracellular space] → bilirubin(2-) [cytosol]. Utilized transport, no gene assigned.
- ATP(4-) [cytosol] + Reduced glutathione [cytosol] + H2O [cytosol] → ADP(3-) [cytosol] + Reduced glutathione [extracellular space] + H+ [cytosol] + phosphate [cytosol]. ATP-binding Cassette (ABC) TCDB:3.A.1.208.15, no gene assigned.
- ATP(4-) [cytosol] + H2O [cytosol] + Urate [cytosol] → ADP(3-) [cytosol] + H+ [cytosol] + phosphate [cytosol] + Urate [extracellular space]. ATP-binding Cassette (ABC) TCDB:3.A.1.208.7, no gene assigned.
- leukotriene C4(2-) [extracellular space] ⇌ leukotriene C4(2-) [cytosol]. Organic anion transporter 5 Utilized transport, no gene assigned.
- D-ribitol [cytosol] → D-ribitol [extracellular space]. ribitol transport via passive diffusion, no gene assigned.
- fatty acid retinol [cytosol] → fatty acid retinol [extracellular space]. fatty acid retinol efflux, no gene assigned.
- fatty acid 9-cis-retinol [cytosol] → fatty acid 9-cis-retinol [extracellular space]. fatty acid retinol efflux (9-cis), no gene assigned.
- fatty acid 11-cis-retinol [cytosol] → fatty acid 11-cis-retinol [extracellular space]. fatty acid retinol efflux (11-cis), no gene assigned.
- retinoyl glucuronide; all-trans-Retinoyl-beta-glucuronide [cytosol] → retinoyl glucuronide; all-trans-Retinoyl-beta-glucuronide [extracellular space]. retinoyl glucuronide efflux, no gene assigned.
- All-trans-Retinol [extracellular space] → All-trans-Retinol [cytosol]. Retinol transport via faciliated diffusion, no gene assigned.
- D-ribose [extracellular space] ⇌ D-ribose [cytosol]. ribose transport via diffusion, no gene assigned.
- H+ [extracellular space] + D-ribose [extracellular space] → H+ [cytosol] + D-ribose [cytosol]. ribose transport in via proton symporter, no gene assigned.
- R total 2 position [extracellular space] ⇌ R total 2 position [cytosol]. RTOTAL2 transport, no gene assigned.
- R total 3 position [extracellular space] ⇌ R total 3 position [cytosol]. RTOTAL3 transport, no gene assigned.
- PA6 [golgi apparatus] → PA6 [extracellular space]. s2l2fn2m2masn transport, Golgi to extracellular, no gene assigned.
- Sarcosine [extracellular space] → Sarcosine [cytosol]. Sarcosine transport (extracellular to cytosol), no gene assigned.
- D-glucitol [cytosol] ⇌ D-glucitol [extracellular space]. D-sorbitol transport, extracellular, no gene assigned.
- S-Sulfo-L-cysteine [cytosol] ⇌ S-Sulfo-L-cysteine [extracellular space]. Exit of sulfocysteine into extra-cellular space, no gene assigned.
- sphingosylphosphorylcholine [cytosol] ⇌ sphingosylphosphorylcholine [extracellular space]. sphingosylphosphorylcholine transport (diffusion), no gene assigned.
- (2S,3R)-2-azaniumyl-3-hydroxyoctadecyl phosphate [cytosol] ⇌ (2S,3R)-2-azaniumyl-3-hydroxyoctadecyl phosphate [extracellular space]. sph1p transport, no gene assigned.
- sphingosine 1-phosphate(1-) [cytosol] ⇌ sphingosine 1-phosphate(1-) [extracellular space]. sphingosine-1-phosphate transport, no gene assigned.
- Spermidine [extracellular space] ⇌ Spermidine [cytosol]. SPMTDe transport, no gene assigned.
- spermine(4+) [extracellular space] ⇌ spermine(4+) [cytosol]. absorption for spermine across the basolateral side, no gene assigned.
- triglyceride [extracellular space] ⇌ triglyceride [cytosol]. triacylglycerol transport, no gene assigned.
- paclitaxel [extracellular space] ⇌ paclitaxel [cytosol]. xenobiotic transport, no gene assigned.
- thiocyanate [cytosol] → thiocyanate [extracellular space]. Thiocyanate transport via diffusion (cytosol to extracellular), no gene assigned.
- tetracosahexaenoate, n-3 [extracellular space] ⇌ tetracosahexaenoate, n-3 [cytosol]. fatty acid transport via diffusion, no gene assigned.
- tetracosapentaenoic acid, n-3 [extracellular space] ⇌ tetracosapentaenoic acid, n-3 [cytosol]. fatty acid transport via diffusion, no gene assigned.
- tetracosapentaenoic acid, n-6 [extracellular space] ⇌ tetracosapentaenoic acid, n-6 [cytosol]. fatty acid transport via diffusion, no gene assigned.
- Tetracosatetraenoic acid (24:4n-6) [extracellular space] ⇌ Tetracosatetraenoic acid (24:4n-6) [cytosol]. fatty acid transport via diffusion, no gene assigned.
- timnodonic acid C20:5, n-3 [extracellular space] ⇌ timnodonic acid C20:5, n-3 [cytosol]. fatty acid transport via diffusion, no gene assigned.
- Tolbutamide c [extracellular space] ⇌ Tolbutamide c [cytosol]. xenobiotic transport, no gene assigned.
- Triiodothyronine sulfate [cytosol] → Triiodothyronine sulfate [extracellular space]. Triiodothyronine sulfate transport (diffusion), no gene assigned.
- testosterone sulfate [cytosol] ⇌ testosterone sulfate [extracellular space]. sulfonated testosterone transport, no gene assigned.
- testosterone [extracellular space] ⇌ testosterone [cytosol]. Testosterone transport, no gene assigned.
- thromboxane A2(1-) [extracellular space] ⇌ thromboxane A2(1-) [cytosol]. thromboxane A2 transport, no gene assigned.
- Tyramine O-sulfate [cytosol] → Tyramine O-sulfate [extracellular space]. Tyramine O-sulfate transport (diffusion), no gene assigned.
- Urate [cytosol] → Urate [extracellular space]. urate export from cytosol, no gene assigned.
- trans-vaccenate [extracellular space] ⇌ trans-vaccenate [cytosol]. fatty acid transport via diffusion, no gene assigned.
- Calciol; (+)-Vitamin D3 [cytosol] ⇌ Calciol; (+)-Vitamin D3 [extracellular space]. Vitamin D3 release, no gene assigned.
- omega hydroxy dodecanoate (n-C12:0) [extracellular space] ⇌ omega hydroxy dodecanoate (n-C12:0) [cytosol]. xenobiotic transport, no gene assigned.
- omega hydroxy hexadecanoate (n-C16:0) [extracellular space] ⇌ omega hydroxy hexadecanoate (n-C16:0) [cytosol]. xenobiotic transport, no gene assigned.
- omega hydroxy tetradecanoate (n-C14:0) [extracellular space] ⇌ omega hydroxy tetradecanoate (n-C14:0) [cytosol]. xenobiotic transport, no gene assigned.
- cholesterol ester [extracellular space] ⇌ cholesterol ester [cytosol]. cholesterol ester transporter, no gene assigned.
- cholesterol ester [extracellular space] ⇌ cholesterol ester [cytosol]. cholesterol ester transporter, no gene assigned.
- (24S)-7alpha,24-dihydroxycholesterol [cytosol] ⇌ (24S)-7alpha,24-dihydroxycholesterol [extracellular space]. 24 trihydroxy cholesterol transport, no gene assigned.
- 7alpha,25-dihydroxycholesterol [cytosol] ⇌ 7alpha,25-dihydroxycholesterol [extracellular space]. 25 trihydroxy cholesterol transport, no gene assigned.
- 7alpha,26-dihydroxycholesterol [cytosol] ⇌ 7alpha,26-dihydroxycholesterol [extracellular space]. 27 trihydroxy cholesterol transport, no gene assigned.
- xylitol [extracellular space] ⇌ xylitol [cytosol]. Xylitol transport via passive diffusion, no gene assigned.
- gamma-tocopherol [extracellular space] → gamma-tocopherol [cytosol]. gamma-Tocopherol (Vit. E) transport, no gene assigned.
- D-alanine [extracellular space] + H+ [extracellular space] ⇌ D-alanine [cytosol] + H+ [cytosol]. D-alanine transport via proton symport, encoded by 100765800 or 100766093.
- D-alanine [cytosol] → D-alanine [extracellular space]. exit of D-alanine from the enterocytes, no gene assigned.
- Hexadecenoate (n-C16:1) [extracellular space] ⇌ Hexadecenoate (n-C16:1) [cytosol]. fatty acid transport via diffusion, encoded by 100774950 or 100774029.
- ATP(4-) [cytosol] + H2O [cytosol] + Hexadecenoate (n-C16:1) [cytosol] → ADP(3-) [cytosol] + H+ [cytosol] + Hexadecenoate (n-C16:1) [extracellular space] + phosphate [cytosol]. ATP-binding Cassette (ABC) TCDB:3.A.1.211.1, no gene assigned.
- H+ [extracellular space] + D-proline [extracellular space] ⇌ H+ [cytosol] + D-proline [cytosol]. D-proline reversible transport via proton symport, encoded by 100765800 or 100766093.
- D-proline [cytosol] ⇌ D-proline [extracellular space]. D-proline transport, extracellular, no gene assigned.
- tetradecanoate (n-C14:0) [extracellular space] ⇌ tetradecanoate (n-C14:0) [cytosol]. fatty acid transport, encoded by 100774950 or 100774029.
- ATP(4-) [cytosol] + H2O [cytosol] + tetradecanoate (n-C14:0) [cytosol] → ADP(3-) [cytosol] + H+ [cytosol] + phosphate [cytosol] + tetradecanoate (n-C14:0) [extracellular space]. ATP-binding Cassette (ABC) TCDB:3.A.1.211.1, no gene assigned.
- ATP(4-) [cytosol] + H2O [cytosol] + prostaglandin E2(1-) [cytosol] → ADP(3-) [cytosol] + H+ [cytosol] + phosphate [cytosol] + prostaglandin E2(1-) [extracellular space]. prostaglandine E2 transport (ATP-dependent), encoded by 100766754.
- ATP(4-) [cytosol] + Dodecanoate (n-C12:0) [cytosol] + H2O [cytosol] → ADP(3-) [cytosol] + Dodecanoate (n-C12:0) [extracellular space] + H+ [cytosol] + phosphate [cytosol]. ATP-binding Cassette (ABC) TCDB:3.A.1.211.1, no gene assigned.
- Dodecanoate (n-C12:0) [extracellular space] → Dodecanoate (n-C12:0) [cytosol]. Proposed Fatty Acid Transporter (FAT) TCDB:4.C.1.1.5, no gene assigned.
- all-cis-icosa-8,11,14-trienoate [extracellular space] ⇌ all-cis-icosa-8,11,14-trienoate [cytosol]. fatty acid transport via diffusion, no gene assigned.
- ATP(4-) [cytosol] + all-cis-icosa-8,11,14-trienoate [cytosol] + H2O [cytosol] → ADP(3-) [cytosol] + all-cis-icosa-8,11,14-trienoate [extracellular space] + H+ [cytosol] + phosphate [cytosol]. ATP-binding Cassette (ABC) TCDB:3.A.1.211.1, no gene assigned.
- elaidate [extracellular space] ⇌ elaidate [cytosol]. fatty acid transport via diffusion, no gene assigned.
- ATP(4-) [cytosol] + elaidate [cytosol] + H2O [cytosol] → ADP(3-) [cytosol] + elaidate [extracellular space] + H+ [cytosol] + phosphate [cytosol]. ATP-binding Cassette (ABC) TCDB:3.A.1.211.1, no gene assigned.
- linoleate [extracellular space] ⇌ linoleate [cytosol]. Linoleic acid (n-C18:2) transport in via diffusion, no gene assigned.
- ATP(4-) [cytosol] + H2O [cytosol] + linoleate [cytosol] → ADP(3-) [cytosol] + H+ [cytosol] + linoleate [extracellular space] + phosphate [cytosol]. ATP-binding Cassette (ABC) TCDB:3.A.1.211.1, no gene assigned.
- alpha-linolenate [extracellular space] ⇌ alpha-linolenate [cytosol]. fatty acid transport via diffusion, no gene assigned.
- ATP(4-) [cytosol] + H2O [cytosol] + alpha-linolenate [cytosol] → ADP(3-) [cytosol] + H+ [cytosol] + alpha-linolenate [extracellular space] + phosphate [cytosol]. ATP-binding Cassette (ABC) TCDB:3.A.1.211.1, no gene assigned.
- gamma-linolenate [extracellular space] ⇌ gamma-linolenate [cytosol]. fatty acid transport via diffusion, no gene assigned.
- ATP(4-) [cytosol] + H2O [cytosol] + gamma-linolenate [cytosol] → ADP(3-) [cytosol] + H+ [cytosol] + gamma-linolenate [extracellular space] + phosphate [cytosol]. ATP-binding Cassette (ABC) TCDB:3.A.1.211.1, no gene assigned.
- Nervonate; cis-15-Tetracosenoate [extracellular space] ⇌ Nervonate; cis-15-Tetracosenoate [cytosol]. fatty acid transport via diffusion, no gene assigned.
- octadecanoate (n-C18:0) [extracellular space] ⇌ octadecanoate (n-C18:0) [cytosol]. fatty acid transport via diffusion, no gene assigned.
- octadecenoate (n-C18:1); cis-9-Octadecenoate [extracellular space] ⇌ octadecenoate (n-C18:1); cis-9-Octadecenoate [cytosol]. fatty acid transport via diffusion, no gene assigned.
- ATP(4-) [cytosol] + H2O [cytosol] + octadecenoate (n-C18:1); cis-9-Octadecenoate [cytosol] → ADP(3-) [cytosol] + H+ [cytosol] + octadecenoate (n-C18:1); cis-9-Octadecenoate [extracellular space] + phosphate [cytosol]. ATP-binding Cassette (ABC) TCDB:3.A.1.211.1, no gene assigned.
- bilirubin(2-) [extracellular space] + Sodium (1+) [extracellular space] → bilirubin(2-) [cytosol] + Sodium (1+) [cytosol]. Resistance-Nodulation-Cell Division (RND) TCDB:2.A.65.1.1, no gene assigned.
- 2-deoxyadenosine [extracellular space] + Sodium (1+) [extracellular space] → 2-deoxyadenosine [cytosol] + Sodium (1+) [cytosol]. Concentrative Nucleoside Transporter (CNT) TCDB:2.A.41.2.3, no gene assigned.
- 2'-deoxycytidine [extracellular space] + Sodium (1+) [extracellular space] → 2'-deoxycytidine [cytosol] + Sodium (1+) [cytosol]. Concentrative Nucleoside Transporter (CNT) TCDB:2.A.41.2.3, no gene assigned.
- Deoxyguanosine [extracellular space] + Sodium (1+) [extracellular space] → Deoxyguanosine [cytosol] + Sodium (1+) [cytosol]. Concentrative Nucleoside Transporter (CNT) TCDB:2.A.41.2.4, no gene assigned.
- taurolithocholate [extracellular space] + 2 Sodium (1+) [extracellular space] → taurolithocholate [cytosol] + 2 Sodium (1+) [cytosol]. Glycoside-Pentoside-Hexuronide (GPH):Cation Symporter TCDB:2.A.28.1.1, no gene assigned.
- glycolithocholate [extracellular space] + 2 Sodium (1+) [extracellular space] → glycolithocholate [cytosol] + 2 Sodium (1+) [cytosol]. Glycoside-Pentoside-Hexuronide (GPH):Cation Symporter TCDB:2.A.28.1.1, no gene assigned.
- tauroursodeoxycholate [extracellular space] + 2 Sodium (1+) [extracellular space] → tauroursodeoxycholate [cytosol] + 2 Sodium (1+) [cytosol]. Glycoside-Pentoside-Hexuronide (GPH):Cation Symporter TCDB:2.A.28.1.1, no gene assigned.
- glycoursodeoxycholate [extracellular space] + 2 Sodium (1+) [extracellular space] → glycoursodeoxycholate [cytosol] + 2 Sodium (1+) [cytosol]. Glycoside-Pentoside-Hexuronide (GPH):Cation Symporter TCDB:2.A.28.1.1, no gene assigned.
- sulfochenodeoxycholate [extracellular space] + 2 Sodium (1+) [extracellular space] → sulfochenodeoxycholate [cytosol] + 2 Sodium (1+) [cytosol]. Glycoside-Pentoside-Hexuronide (GPH):Cation Symporter TCDB:2.A.28.1.1, no gene assigned.
- ATP(4-) [cytosol] + H2O [cytosol] + stearidonic acid C18:4, n-3 [cytosol] → ADP(3-) [cytosol] + H+ [cytosol] + phosphate [cytosol] + stearidonic acid C18:4, n-3 [extracellular space]. ATP-binding Cassette (ABC) TCDB:3.A.1.211.1, no gene assigned.
- stearidonic acid C18:4, n-3 [extracellular space] ⇌ stearidonic acid C18:4, n-3 [cytosol]. fatty acid transport via diffusion, no gene assigned.
- Zinc [extracellular space] + H+ [extracellular space] → Zinc [cytosol] + H+ [cytosol]. Zinc (Zn2+)-Iron (Fe2+) Permease (ZIP), TCDB:2.A.55.2.3, no gene assigned.
- Zinc [cytosol] → Zinc [extracellular space]. Cation Diffusion Facilitator (CDF) TCDB:2.A.4.2.3, no gene assigned.
- Sodium (1+) [extracellular space] + phosphate [extracellular space] → Sodium (1+) [cytosol] + phosphate [cytosol]. Major Facilitator(MFS) TCDB:2.A.1.14.6, no gene assigned.
- Deoxyuridine [extracellular space] + Sodium (1+) [extracellular space] → Deoxyuridine [cytosol] + Sodium (1+) [cytosol]. Concentrative Nucleoside Transporter (CNT) TCDB:2.A.41.2.3, no gene assigned.
- Deoxyinosine [extracellular space] + Sodium (1+) [extracellular space] → Deoxyinosine [cytosol] + Sodium (1+) [cytosol]. Concentrative Nucleoside Transporter (CNT) TCDB:2.A.41.2.4, no gene assigned.